One subsystem of Prokaryote_Universal (emmamglass/reconstructor), a genome-scale metabolic model of an organism or community that the file does not name: 3 reactions.
The model file names no subsystems; reactions are grouped by the subsystem or pathway that their identifiers have in BiGG, VMH, KEGG or MetaCyc, so a group may be only a fragment of its pathway.

- DMAPP + fusicoccin P -> PPi + H+ + diterpene glucoside in the cytosol. fusicoccin P dimethylallyltransferase, no gene assigned.
- O2 + 2-Oxoglutarate + fusicocca-2,10(14)-diene-8beta,16-diol -> H2O + CO2 + Succinate + 8beta-hydroxyfusicocca-1,10(14)-diene-16-al in the cytosol. rxn45567_c, no gene assigned.
- H+ + NADH-P-OR-NOP + 8beta-hydroxyfusicocca-1,10(14)-diene-16-al <-> NAD(P)+ + fusicocca-1,10(14)-diene-8beta,16-diol in the cytosol. 8beta-hydroxyfusicocca-1,10(14)-dien-16-al reductase, no gene assigned.

Subsystem: fusicoccin A biosynthesis